KBase model GCF_000236665.1: Lysine biosynthesis
Organism: Azospira oryzae PS
9 reactions and 6 genes.
The model file names no subsystems; reactions are grouped by the subsystem or pathway that their identifiers have in BiGG, VMH, KEGG or MetaCyc, so a group may be only a fragment of its pathway.

reaction | equation | compartment | EC | gene rule | PMID
rxn03012_c0: rxn03012 | L-2-Amino-6-oxopimelate -> H2O + H+ + tetrahydrodipicolinate | cytosol | 3.5.99.- | - | -
rxn03031_c0: Succinyl-CoA:2,3,4,5-tetrahydropyridine-2,6-dicarboxylate N-succinyltransferase | CoA + N-Succinyl-L-2-amino-6-oxopimelate -> H2O + Succinyl-CoA + tetrahydrodipicolinate | cytosol | 2.3.1.117 | DSUI_RS13260 | -
rxn00202_c0: acetyl-CoA:2-oxoglutarate C-acetyltransferase (thioester-hydrolysing, carboxymethyl forming) | H2O + Acetyl-CoA + 2-Oxoglutarate -> CoA + H+ + Homocitrate | cytosol | 2.3.3.14, 4.1.3.21 | DSUI_RS02800 | -
rxn01973_c0: N-Succinyl-LL-2,6-diaminoheptanedioate amidohydrolase | H2O + N-Succinyl-L-2,6-diaminopimelate <-> Succinate + LL-2,6-Diaminopimelate | cytosol | 3.5.1.18 | DSUI_RS13270 | -
rxn01974_c0: LL-2,6-Diaminoheptanedioate 2-epimerase | LL-2,6-Diaminopimelate <-> meso-2,6-Diaminopimelate | cytosol | 5.1.1.7 | DSUI_RS03155 | -
rxn02011_c0: UDP-N-acetylmuramoyl-L-alanyl-D-glutamate:(L)-meso-2,6-diaminoheptanedioate gamma-ligase (ADP-forming) | ATP + meso-2,6-Diaminopimelate + UDP-N-acetylmuramoyl-L-alanyl-D-glutamate -> ADP + Phosphate + H+ + UDP-N-acetylmuramoyl-L-alanyl-D-gamma-glutamyl-meso-2-6-diaminopimelate | cytosol | 6.3.2.13 | DSUI_RS01155 | -
rxn03164_c0: UDP-N-acetylmuramoyl-L-alanyl-D-glutamyl-meso-2,6-diaminoheptanedioate:D-alanyl-D-alanine ligase(ADP-forming) | ATP + Ala-Ala + UDP-N-acetylmuramoyl-L-alanyl-D-gamma-glutamyl-meso-2-6-diaminopimelate -> ADP + Phosphate + H+ + UDP-N-acetylmuramoyl-L-alanyl-D-glutamyl-6-carboxy-L-lysyl-D-alanyl- D-alanine | cytosol | 6.3.2.10, 6.3.2.15 | - | -
rxn00313_c0: meso-2,6-diaminoheptanedioate carboxy-lyase (L-lysine-forming) | H+ + meso-2,6-Diaminopimelate -> CO2 + L-Lysine | cytosol | 4.1.1.20 | DSUI_RS05725 | -
rxn02929_c0: 2,3,4,5-Tetrahydrodipicolinate:NADP+ oxidoreductase | NADPH + H+ + Dihydrodipicolinate -> NADP + tetrahydrodipicolinate | cytosol | 1.3.1.26 | - | -

Genes: DSUI_RS03155, DSUI_RS01155, DSUI_RS05725, DSUI_RS13260, DSUI_RS02800, DSUI_RS13270